Cardiolipin Biosynthesis CL(i-13:0/i-17:0/i-21:0/18:2(9Z,11Z)) (SMP0058779, PW059706)

Organism: Homo sapiens
Category: Disease

Summary
Cardiolipin (CL) is an important component of the inner mitochondrial membrane where it constitutes about 20% of the total lipid composition. It is essential for the optimal function of numerous enzymes that are involved in mitochondrial energy metabolism. (Wikipedia) Cardiolipin biosynthesis occurs mainly in the mitochondria, but there also exists an alternative synthesis route for CDP-diacylglycerol that takes place in the endoplasmic reticulum. This second route may supplement this pathway. All membrane-localized enzymes are coloured dark green in the image. First, dihydroxyacetone phosphate (or glycerone phosphate) from glycolysis is used by the cytosolic enzyme glycerol-3-phosphate dehydrogenase [NAD(+)] to synthesize sn-glycerol 3-phosphate. Second, the mitochondrial outer membrane enzyme glycerol-3-phosphate acyltransferase esterifies an acyl-group to the sn-1 position of sn-glycerol 3-phosphate to form 1-acyl-sn-glycerol 3-phosphate (lysophosphatidic acid or LPA). Third, the enzyme 1-acyl-sn-glycerol-3-phosphate acyltransferase converts LPA into phosphatidic acid (PA or 1,2-diacyl-sn-glycerol 3-phosphate) by esterifying an acyl-group to the sn-2 position of the glycerol backbone. PA is then transferred to the inner mitochondrial membrane to continue cardiolipin synthesis. Fourth, magnesium-dependent phosphatidate cytidylyltransferase catalyzes the conversion of PA into CDP-diacylglycerol. Fifth, CDP-diacylglycerol--glycerol-3-phosphate 3-phosphatidyltransferase synthesizes phosphatidylglycerophosphate (PGP). Sixth, phosphatidylglycerophosphatase and protein-tyrosine phosphatase dephosphorylates PGP to form phosphatidylglycerol (PG). Last, cardiolipin synthase catalyzes the synthesis of cardiolipin by transferring a phosphatidyl group from a second CDP-diacylglycerol to PG. It requires a divalent metal cation cofactor. Newly synthesized cardiolipins undergo remodeling, a process carried out by the enzyme tafazzin. A mutated tafazzin gene disrupts this post-synthetic remodeling and causes Barth syndrome (BTHS), an X-linked human disease (PMID: 16973164). BTHS patients seem to lack acyl specificity and consequently, many potential cardiolipin species can exist (PMID: 16226238).

Reactions and transport
1. NADH + Dihydroxyacetone phosphate + Hydrogen Ion => NAD + Glycerol 3-phosphate; catalyst: Glycerol-3-phosphate dehydrogenase [NAD(+)], cytoplasmic (GPD1)
2. Isotridecanoyl-CoA + Glycerol 3-phosphate => Coenzyme A + LPA(i-13:0/0:0); catalyst: Glycerol-3-phosphate acyltransferase 1, mitochondrial (GPAM)
3. LPA(i-13:0/0:0) + Isoheptadecanoyl-CoA => Coenzyme A + PA(i-13:0/i-17:0); catalyst: 1-acyl-sn-glycerol-3-phosphate acyltransferase epsilon (AGPAT5)
4. Cytidine triphosphate + PA(i-13:0/i-17:0) => CDP-DG(i-13:0/i-17:0) + Pyrophosphate; catalyst: Phosphatidate cytidylyltransferase 2 (CDS2); EC 2.7.7.41
5. CDP-DG(i-13:0/i-17:0) + Glycerol 3-phosphate => Cytidine monophosphate + PGP(i-13:0/i-17:0); catalyst: CDP-diacylglycerol--glycerol-3-phosphate 3-phosphatidyltransferase, mitochondrial (PGS1); EC 2.7.8.5
6. Water + PGP(i-13:0/i-17:0) => PG(i-13:0/i-17:0) + Phosphate; catalyst: Phosphatidylglycerophosphatase and protein-tyrosine phosphatase 1 (PTPMT1)
7. PG(i-13:0/i-17:0) + CDP-DG(i-21:0/18:2(9Z,11Z)) => Cytidine monophosphate + CL(i-13:0/i-17:0/i-21:0/18:2(9Z,11Z)); catalyst: Cardiolipin synthase (CRLS1)

Linked pathways
Glycolysis via Dihydroxyacetone phosphate

Proteins
Phosphatidate cytidylyltransferase 2 (CDS2, O95674); Cardiolipin synthase (CRLS1, Q9UJA2); CDP-diacylglycerol--glycerol-3-phosphate 3-phosphatidyltransferase, mitochondrial (PGS1, Q32NB8); Glycerol-3-phosphate acyltransferase 1, mitochondrial (GPAM, Q9HCL2); Glycerol-3-phosphate dehydrogenase [NAD(+)], cytoplasmic (GPD1, P21695); Phosphatidylglycerophosphatase and protein-tyrosine phosphatase 1 (PTPMT1, Q8WUK0); 1-acyl-sn-glycerol-3-phosphate acyltransferase epsilon (AGPAT5, Q9NUQ2)

Metabolites
CDP-DG(i-13:0/i-17:0); CDP-DG(i-21:0/18:2(9Z,11Z)); CL(i-13:0/i-17:0/i-21:0/18:2(9Z,11Z)); Coenzyme A; Cytidine monophosphate; Cytidine triphosphate; Dihydroxyacetone phosphate; Glycerol 3-phosphate; Hydrogen Ion; Isoheptadecanoyl-CoA; Isotridecanoyl-CoA; LPA(i-13:0/0:0); NAD; NADH; PA(i-13:0/i-17:0); PG(i-13:0/i-17:0); PGP(i-13:0/i-17:0); Phosphate; Pyrophosphate; Water

References
PMID 16678169, PMID 21173190, PMID 22409430, PMID 18238778, PMID 16460752, PMID 24549054, PMID 7772607, PMID 14702039, PMID 17974005